# Oxidative phosphorylation - Vibrio cholerae O1 MJ-1236
KEGG pathway vcj00190
Organism: Vibrio cholerae O1 MJ-1236 (Prokaryotes > Bacteria > other Gammaproteobacteria > Vibrio)
The steps and any description are KEGG's general ones. This genome's genes are matched to them by orthology.
Class: Metabolism > Energy metabolism

[Reactions]
Succinate + Quinone => Fumarate + Hydroquinone. Quinone + Succinate <=> Hydroquinone + Fumarate (R02164, EC 1.3.5.1). Catalysed by succinate dehydrogenase flavoprotein subunit: VCD_002278; succinate dehydrogenase iron-sulfur subunit: VCD_002279; succinate dehydrogenase cytochrome b subunit: VCD_002276; succinate dehydrogenase membrane anchor subunit: VCD_002277; succinate dehydrogenase flavoprotein subunit: VCD_001710; succinate dehydrogenase iron-sulfur subunit: VCD_001709; succinate dehydrogenase subunit C: VCD_001708.

[Other genes on the map]
VCD_002471: NADH dehydrogenase [K03885; EC 1.6.5.9]

[Modules complete in this genome]
Fumarate reductase, prokaryotes (M00150)
Cytochrome c oxidase, cbb3-type (M00156)
Cytochrome bd ubiquinol oxidase (M00153)
Succinate dehydrogenase, prokaryotes (M00149)
Cytochrome bc1 complex respiratory unit (M00151)
F-type ATPase, prokaryotes and chloroplasts (M00157)
